De Novo Triacylglycerol Biosynthesis TG(20:2(11Z,14Z)/22:5(4Z,7Z,10Z,13Z,16Z)/22:4(7Z,10Z,13Z,16Z)) (SMP0034804, PW035706)

Organism: Homo sapiens
Category: Metabolite Pathway / Metabolic

Summary
A triglyceride (TG, triacylglycerol, TAG, or triacylglyceride) is an ester derived from glycerol and three fatty acids. Triglycerides are the main constituents of body fat in humans and other animals, as well as vegetable fat. They are also present in the blood to enable the bidirectional transference of adipose fat and blood glucose from the liver, and are a major component of human skin oils. (Wikipedia) De novo biosynthesis of triglycerides is also known as the phosphatidic acid pathway, and it is mainly associated with the liver and adipose tissue. All membrane-localized enzymes are coloured dark green in the image. First, dihydroxyacetone phosphate (or glycerone phosphate) from glycolysis is used by the cytosolic enzyme glycerol-3-phosphate dehydrogenase [NAD(+)] to synthesize sn-glycerol 3-phosphate. Second, the mitochondrial outer membrane enzyme glycerol-3-phosphate acyltransferase esterifies an acyl-group to the sn-1 position of sn-glycerol 3-phosphate to form 1-acyl-sn-glycerol 3-phosphate (lysophosphatidic acid or LPA). The next three steps are localized to the endoplasmic reticulum membrane. The enzyme 1-acyl-sn-glycerol-3-phosphate acyltransferase converts LPA into phosphatidic acid (1,2-diacyl-sn-glycerol 3-phosphate) by esterifying an acyl-group to the sn-2 position of the glycerol backbone. Next, magnesium-dependent phosphatidate phosphatase catalyzes the conversion of phosphatidic acid into diacylglycerol. Last, the enzyme diacylglycerol O-acyltransferase synthesizes triacylglycerol from diacylglycerol and a fatty acyl-CoA.

Steps
1. NADH + Dihydroxyacetone phosphate + Hydrogen Ion => NAD + Glycerol 3-phosphate; enzyme: Glycerol-3-phosphate dehydrogenase [NAD(+)], cytoplasmic (GPD1)
2. Eicosadienoyl-CoA + Glycerol 3-phosphate => Coenzyme A + LPA(20:2(11Z,14Z)/0:0); enzyme: Glycerol-3-phosphate acyltransferase 1, mitochondrial (GPAM)
3. Osbondoyl-CoA + LPA(20:2(11Z,14Z)/0:0) => Coenzyme A + PA(20:2(11Z,14Z)/22:5(4Z,7Z,10Z,13Z,16Z)); enzyme: 1-acyl-sn-glycerol-3-phosphate acyltransferase alpha (AGPAT1)
4. Water + PA(20:2(11Z,14Z)/22:5(4Z,7Z,10Z,13Z,16Z)) => DG(20:2(11Z,14Z)/22:5(4Z,7Z,10Z,13Z,16Z)/0:0) + Phosphate; enzyme: Phosphatidate phosphatase LPIN1 (LPIN1)
5. DG(20:2(11Z,14Z)/22:5(4Z,7Z,10Z,13Z,16Z)/0:0) + Adrenoyl-CoA => Coenzyme A + TG(20:2(11Z,14Z)/22:5(4Z,7Z,10Z,13Z,16Z)/22:4(7Z,10Z,13Z,16Z)); enzyme: Diacylglycerol O-acyltransferase 1 (DGAT1)

Linked pathways
Glycolysis via Dihydroxyacetone phosphate

Proteins
Glycerol-3-phosphate acyltransferase 1, mitochondrial (GPAM, Q9HCL2); Glycerol-3-phosphate dehydrogenase [NAD(+)], cytoplasmic (GPD1, P21695); 1-acyl-sn-glycerol-3-phosphate acyltransferase alpha (AGPAT1, Q99943); Diacylglycerol O-acyltransferase 1 (DGAT1, O75907); Phosphatidate phosphatase LPIN1 (LPIN1, Q14693)

Metabolites
Adrenoyl-CoA; Coenzyme A; DG(20:2(11Z,14Z)/22:5(4Z,7Z,10Z,13Z,16Z)/0:0); Dihydroxyacetone phosphate; Eicosadienoyl-CoA; Glycerol 3-phosphate; Hydrogen Ion; LPA(20:2(11Z,14Z)/0:0); NAD; NADH; Osbondoyl-CoA; PA(20:2(11Z,14Z)/22:5(4Z,7Z,10Z,13Z,16Z)); Phosphate; TG(20:2(11Z,14Z)/22:5(4Z,7Z,10Z,13Z,16Z)/22:4(7Z,10Z,13Z,16Z)); Water

References
PMID 18238778, PMID 21873652, PMID 16214399, PMID 8944226, PMID 24549054, PMID 7772607, PMID 14702039, PMID 17974005